Gut microbiome atlas model msp_0538: Fatty Acid Degradation
Organism: Phascolarctobacterium succinatutens (metagenomic species pangenome msp_0538)
10 reactions.
The model file names no subsystems; reactions are grouped by the subsystem or pathway that their identifiers have in BiGG, VMH, KEGG or MetaCyc, so a group may be only a fragment of its pathway.

reaction | equation | compartment | EC | gene rule | PMID
rxn00946: Palmitoyl-CoA:oxygen 2-oxidoreductase | FADH2 + (2E)-Hexadecenoyl-CoA -> FAD + Palmitoyl-CoA | cytosol | 1.3.3.6, 1.3.99.3, 1.3.99.13, 1.3.99.- | - | -
rxn02167: (S)-3-Hydroxybutanoyl-CoA hydro-lyase | (S)-3-Hydroxybutyryl-CoA <-> H2O + Crotonyl-CoA | cytosol | 4.2.1.17 | - | -
rxn00872: Butanoyl-CoA:oxygen 2-oxidoreductase | Crotonyl-CoA + FADH2 -> FAD + Butyryl-CoA | cytosol | 1.3.3.6, 1.3.99.2, 1.3.99.3, 1.3.99.- | - | -
rxn02679: Octanoyl-CoA:oxygen 2-oxidoreductase | FADH2 + (2E)-Octenoyl-CoA -> FAD + Octanoyl-CoA | cytosol | 1.3.3.6, 1.3.99.3, 1.3.99.13, 1.3.99.- | - | -
rxn02720: Lauroyl-CoA:(acceptor) 2,3-oxidoreductase | FADH2 + (2E)-Dodecenoyl-CoA -> FAD + Lauroyl-CoA | cytosol | 1.3.3.6, 1.3.99.3, 1.3.99.13, 1.3.99.- | - | -
rxn02803: Tetradecanoyl-CoA:(acceptor) 2,3-oxidoreductase | FADH2 + (2E)-Tetradecenoyl-CoA -> FAD + Myristoyl-CoA | cytosol | 1.3.3.6, 1.3.99.3, 1.3.99.13, 1.3.99.- | - | -
rxn03251: Hexanoyl-CoA:(acceptor) 2,3-oxidoreductase | FADH2 + (2E)-Hexenoyl-CoA -> FAD + Hexanoyl-CoA | cytosol | 1.3.3.6, 1.3.99.2, 1.3.99.3, 1.3.99.13, 1.3.99.- | - | -
rxn03253: Decanoyl-CoA:(acceptor) 2,3-oxidoreductase | FADH2 + (2E)-Decenoyl-CoA -> FAD + Decanoyl-CoA | cytosol | 1.3.3.6, 1.3.99.3, 1.3.99.13, 1.3.99.- | - | -
rxn05871: primary_alcohol:NAD+ oxidoreductase | NADH + H+ + RCHO -> NAD + 1-Alcohol | cytosol | 1.1.1.1, 1.1.1.71 | - | -
rxn06071: Rubredoxin:NAD+ oxidoreductase | NAD + Reduced rubredoxin <-> NADH + H+ + Oxidized rubredoxin | cytosol | 1.18.1.1, 1.18.1.4 | - | -